allOutput (diCenzo-GC/Rhizobium_review_article): Reactions with no subsystem (part 1 of 4)
Organism: an organism or community that the file does not name
245 reactions and 227 genes.

1. Pyruvate dehydrogenase complex E3   Dihydrolipoamide dehydrogenase, EC 1.8.1.4
   NAD + Dihydrolipoamide ⇌ NADH + H+ + Lipoamide  (cytosol)
   Genes: smc01035
   Note: PROTEIN_ASSOCIATION:LpdA1;KEGG_RID:R07618;PROTEIN_CLASS:1.8.1.4;SUPPORT_LEVEL:Experimental;REFERENCES:Bielen et al 2014; Soto et al 2001; This study

2. 2-oxoglutarate dehydrogenase E3 component, EC 1.8.1.4
   NAD + Dihydrolipoamide ⇌ NADH + H+ + Lipoamide  (cytosol)
   Genes: smc02487
   Note: PROTEIN_ASSOCIATION:LpdA2;KEGG_RID:R07618;PROTEIN_CLASS:1.8.1.4;SUPPORT_LEVEL:Experimental;REFERENCES:Bielen et al 2014; This study

3. Iconitate hydratase, EC 4.2.1.3
   Citrate ⇌ Isocitrate  (cytosol)
   Genes: smc03846
   Note: PROTEIN_ASSOCIATION:AcnA;KEGG_RID:R01324;PROTEIN_CLASS:4.2.1.3;SUPPORT_LEVEL:Experimental;REFERENCES:Koziol et al 2009; This study

4. Aspartate transaminase, EC 2.6.1.23
   2-Oxoglutarate + L-Aspartate ⇌ L-Glutamate + Oxaloacetate  (cytosol)
   Genes: smc01578
   Note: PROTEIN_ASSOCIATION:AatA;KEGG_RID:R00355;PROTEIN_CLASS:2.6.1.1;SUPPORT_LEVEL:Experimental but incomplete;REFERENCES:This study;This TnSeq data suggested that aatA encodes the primary, if not sole, aspartate aminotransferase involved in aspartate biosynthesis.  However, in a different wild type S. meliloti isolate, there appeared to be additional genes able to at least partially complement for mutations of aatA (Rastogi and Watson 1991, Watson and Rastogi 1993)

5. Hydrogenobyrinic acid a,c-diamide synthase
   H2O + 2 ATP + 2 L-Glutamine + Hydrogenobyrinate ⇌ 2 ADP + PPi + 2 L-Glutamate + Hydrogenobyrinate diamide  (cytosol)
   Genes: smc04282
   Note: PROTEIN_ASSOCIATION:CobB;KEGG_RID:R05224;PROTEIN_CLASS:6.3.5.9;SUPPORT_LEVEL:Experimental;REFERENCES:This study

6. Sulfate adenyltransferase
   H2O + ATP + GTP + Sulfate ⇌ Phosphate + PPi + GDP + APS  (cytosol)
   Genes: smc00091 and smc00090
   Note: PROTEIN_ASSOCIATION:(CysD and CysN);KEGG_RID:R00529;PROTEIN_CLASS:2.7.7.4;SUPPORT_LEVEL:Experimental;REFERENCES:Abola et al 1999; This study;Based on this TnSeq data, a few insertions within the cysN gene can be isolated and this is mainly dependent on the presence of pSymA and pSymB.  Likely, a little bit of activity of the pSymA encoded NodP and NodQ genes (there are two copies of each gene) allow for this.

7. O-Acetyl-L-homoserine succinate-lyase
   H2O + O-Succinyl-L-homoserine → NH3 + Succinate + H+ + 2-Oxobutyrate  (cytosol)
   Genes: smc02595 and smc01976
   Note: PROTEIN_ASSOCIATION:(MetB or Smc01976);KEGG_RID:R00999;PROTEIN_CLASS:2.5.1.48;SUPPORT_LEVEL:Predicted;REFERENCES:

8. (S)-2-aceto-2-hydroxybutanoate synthase, EC 2.2.1.6
   2-Oxobutyrate + 2-Hydroxyethyl-ThPP ⇌ TPP + 2-Aceto-2-hydroxybutanoate  (cytosol)
   Genes: smc01431 and (smc01430 or NonEssential)
   Note: PROTEIN_ASSOCIATION:(IlvI and (IlvH or NonEssential));KEGG_RID:R04673;PROTEIN_CLASS:2.2.1.6;SUPPORT_LEVEL:Experimental;REFERENCES:de las Nieves Peltzer et al 2008; This study;The IlvH protein is not-essential for this reaction (not due to redundancy, but simply because the protein is non-essential), but the reaction is essential for branched chain amino acid biosynthesis.  Therefore the 'or NonEssential' was added to represent this and allow the reaction to proceed when ilvH is deleted in silico.

9. Acetolactate synthase, EC 2.2.1.6
   TPP + ALCTT ⇌ Pyruvate + 2-Hydroxyethyl-ThPP  (cytosol)
   Genes: smc01431 and (smc01430 or NonEssential)
   Note: PROTEIN_ASSOCIATION:(IlvI and (IlvH or NonEssential));KEGG_RID:R03050;PROTEIN_CLASS:2.2.1.6;SUPPORT_LEVEL:Experimental;REFERENCES:de las Nieves Peltzer et al 2008; This study;The IlvH protein is not-essential for this reaction (not due to redundancy, but simply because the protein is non-essential), but the reaction is essential for branched chain amino acid biosynthesis.  Therefore the 'or NonEssential' was added to represent this and allow the reaction to proceed when IlvH is deleted in silico.

10. Biomass reaction
   1e-05 NAD + 1e-05 NADH + 1e-05 NADPH + 1e-05 NADP + 1e-05 CoA + 1e-05 FAD + 1e-05 Pyridoxal phosphate + 1e-05 Mn2+ + 1e-05 Zn2+ + 1e-05 GSH + 1e-05 TPP + 1e-05 Ca2+ + 1e-05 Tetrahydrofolate + 1e-05 BIOT + 1e-05 Oxidized glutathione + 1e-05 5-10-Methylenetetrahydrofolate + 1e-05 Co2+ + 0.02467 Glycogen + 1e-05 Calomide + 1e-05 K+ + 1e-05 Riboflavin + 1e-05 Mg + 1e-05 Folate + 1e-05 PAN + 1e-05 Na+ + 1e-05 FADH2 + 1e-05 Bactoprenyl diphosphate + 1e-05 Fe2+ + 1e-05 fe3 + 1e-05 hemeA + 0.000906123 DNA + 0.000454581 Protein + 0.00229662 RNA + 1.02219 Poly-beta-hydroxybutyrate + 1e-05 Holo-[carboxylase] + 1e-05 Ubiquinone-8 + 0.0177509 Peptidoglycan polymer (n subunits) + 2.72529e-05 Total CL lipids + 0.00622968 n subunits high molecular weight succinoglycan + 0.0249187 n subunits low molecular weight succinoglycan + 0.00718533 Complete LPS + 0.0002 Total MMPE lipids + 3.3778e-05 Total OL lipids + 0.000973693 Total PC lipids + 0.000235245 Total PE lipids + 0.000128985 Total PG lipids + 1e-05 Polyphosphate n+1 + 3.30731e-05 Total SL lipids + 1e-05 Phytoene → Biomass + 1.02219 ((R)-3-Hydroxybutanoyl)(n-2) + 1e-05 Apo-[carboxylase] + 0.02467 glycogen(n-1) + 0.0177509 Peptidoglycan polymer (n-1 subunits) + 0.00622968 n-1 subunits high molecular weight succinoglycan + 0.0249187 n-1 subunits low molecular weight succinoglycan + 1e-05 Polyphosphate n  (cytosol)
   Genes: smc01874 and smc01865 and smc01873 and smc00811 and (smc01872 or NonEssential) and smc01860 and smc04459 and smc00654 and smc02792
   Note: PROTEIN_ASSOCIATION:(FtsZ1 and FtsW and FtsA and FtsJ and (FtsQ or NonEssential) and FtsI and FtsH and CtrA and Maf);KEGG_RID:;PROTEIN_CLASS:;SUPPORT_LEVEL:;REFERENCES:;Genes included in this biomass reaction are related to cell division.

11. Poly-beta-hydroxybutyrate (PHB) synthesis, EC 2.3.1.-
   2 (R)-3-Hydroxybutanoyl-CoA + ((R)-3-Hydroxybutanoyl)(n-2) → 2 CoA + Poly-beta-hydroxybutyrate  (cytosol)
   Genes: smc00296 and (smc02111 or smc00777)
   Note: PROTEIN_ASSOCIATION:(PhbC and (PhaP2 or PhaP1));KEGG_RID:R04254;PROTEIN_CLASS:2.3.1.-;SUPPORT_LEVEL:Experimental;REFERENCES:Willis and Walker 1998; Wang et al 2007b

12. glycogen synthase (ADPGlc), EC 2.4.1.21
   ADPglucose + glycogen(n-1) ⇌ ADP + Glycogen  (cytosol)
   Genes: smc03924 and smc03922
   Note: PROTEIN_ASSOCIATION:(GlgA1 and GlgB1);KEGG_RID:R06049;PROTEIN_CLASS:2.4.1.21;SUPPORT_LEVEL:Experimental;REFERENCES:Wang et al 2007a; diCenzo and Finan 2015

13. Peptidoglycan subunit flippase and addition
   Undecaprenyl-diphospho-N-acetylmuramoyl--N-acetylglucosamine-L-ala-D-glu-meso-2-6-diaminopimeloyl-D-ala-D-ala + Peptidoglycan polymer (n-1 subunits) ⇌ Bactoprenyl diphosphate + Peptidoglycan polymer (n subunits)  (cytosol)
   Genes: smc01334 and smc01123
   Note: PROTEIN_ASSOCIATION:(MrcA1 and MviN);KEGG_RID:;PROTEIN_CLASS:;SUPPORT_LEVEL:Experimental;REFERENCES:Rudnick et al 2001; This study

14. HMW Succinoglycan biosynthesis
   n-1 subunits high molecular weight succinoglycan + EPSI intermediate - 1 galactose 7 glucose 1 acetyl 1 succinyl 1 pyruvate → Bactoprenyl diphosphate + n subunits high molecular weight succinoglycan  (cytosol)
   Genes: smb20961 and smb20944 and (smb20941 or NonEssential)
   Note: PROTEIN_ASSOCIATION:(ExoP and ExoQ and (ExsA or NonEssential));KEGG_RID:;PROTEIN_CLASS:;SUPPORT_LEVEL:Experimental;REFERENCES:Glucksmann et al 1993; Gonzalez et al 1998; Long et al 1988; Becker et al 1993b; Becker et al 1995

15. HMW Succinoglycan cleavage
   n subunits high molecular weight succinoglycan + n-1 subunits low molecular weight succinoglycan → n-1 subunits high molecular weight succinoglycan + n subunits low molecular weight succinoglycan  (cytosol)
   Genes: smb20955 or (smb20932 and smb21466 and smb21465)
   Note: PROTEIN_ASSOCIATION:(ExoK or (ExsH and PrsD and PrsE);KEGG_RID:;PROTEIN_CLASS:;SUPPORT_LEVEL:Experimental;REFERENCES:Glucksmann et al 1993; Reuber and Walker 1993; Becker et al 1993a; York and Walker 1997; York and Walker 1998

16. LMW Succinoglycan biosynthesis
   EPSI intermediate - 1 galactose 7 glucose 1 acetyl 1 succinyl 1 pyruvate + n-1 subunits low molecular weight succinoglycan → Bactoprenyl diphosphate + n subunits low molecular weight succinoglycan  (cytosol)
   Genes: smb20961 and smb20950
   Note: PROTEIN_ASSOCIATION:(ExoP and ExoT);KEGG_RID:;PROTEIN_CLASS:;SUPPORT_LEVEL:Experimental;REFERENCES:Glucksmann et al 1993; Gonzalez et al 1998; Long et al 1988; Becker et al 1993c

17. Polyphosphate kinase
   ATP + Polyphosphate n ⇌ ADP + Polyphosphate n+1  (cytosol)
   Genes: smc00618 or sma0172 or sma0670
   Note: PROTEIN_ASSOCIATION:(Ppk or Sma0172 or Sma0670);KEGG_RID:R02184;PROTEIN_CLASS:2.7.4.1;SUPPORT_LEVEL:Experimental but incomplete;REFERENCES:This study;In this TnSeq study, insertions within ppk were readily obtained in the wild type strain but few insertions were found in a strain lacking pSymA or pSymB.  This is consistent with polyphosphate synthesis being a core aspect of S. meliloti metabolism, and that at least one additional polyphosphate kinase exists on pSymA or pSymB, the most likely being the two listed genes.

18. Acetolactate methylmutase, EC 5.4.99.3
   ALCTT ⇌ 2-Oxo-3-hydroxyisovalerate  (cytosol)
   Genes: smc04346
   Note: PROTEIN_ASSOCIATION:IlvC;KEGG_RID:R05071;PROTEIN_CLASS:5.4.99.3;SUPPORT_LEVEL:Experimental;REFERENCES:de las Nieves Peltzer et al 2008; This study;The evidence from this study includes both Tn-seq and independent mutagenesis and confirmation of auxotrophy.

19. Ribosome biogenesis, tRNA modification, protein translation
   4.2 ATP + 19930 GTP + 319 L-Lysyl-tRNA + 1197 L-Alanyl-tRNA + 1015 L-Leucyl-tRNA + 730 L-Arginyl-tRNA + 289 Gln-tRNA(Gln) + 843 Glycyl-tRNA(Gly) + 213 L-Methionyl-tRNA + 578 L-Seryl-tRNA(Ser) + 755 L-Valyl-tRNA(Val) + 501 L-Prolyl-tRNA(Pro) + 228 L-Tyrosyl-tRNA(Tyr) + 529 L-Aspartyl-tRNA(Asp) + 582 L-Glutamyl-tRNA-Glu + 210 L-Histidyl-tRNA(His) + 513 L-Threonyl-tRNA(Thr) + 93 L-Cysteinyl-tRNA(Cys) + 546 L-Isoleucyl-tRNA(Ile) + 30 N-Formylmethionyl-tRNA + 263 Asn-tRNA(Asn) + 393 L-Phenylalanyl-tRNA(Phe) + 138 L-Tryptophanyl-tRNA(Trp) → 9964 H2O + 4.2 ADP + 19934.2 Phosphate + 19930 GDP + 228 tRNA(Tyr) + 1197 tRNA(Ala) + 730 tRNA(Arg) + 263 tRNA(Asn) + 529 tRNA(Asp) + 93 tRNA(Cys) + 289 tRNA(Gln) + 582 tRNA-Glu + 843 tRNA(Gly) + 210 tRNA(His) + 546 tRNA(Ile) + 1015 tRNA(Leu) + 319 tRNA(Lys) + 243 tRNA(Met) + 393 tRNA(Phe) + 501 tRNA(Pro) + 578 tRNA(Ser) + 513 tRNA(Thr) + 138 tRNA(Trp) + 755 tRNA(Val) + N-formylmethionine containing protein  (cytosol)
   Genes: smc00323 and smc00335 and smc00363 and smc00364 and smc01152 and smc04434 and (smc00565 or NonEssential) and smc00567 and smc00568 and smc01803 and smc01804 and smc01369 and smc01321 and smc01320 and smc01319 and smc01318 and smc01314 and smc01313 and smc01310 and smc01309 and smc01308 and smc01307 and smc01306 and smc01305 and smc01304 and smc01303 and smc01302 and smc01301 and smc01300 and smc01299 and smc01298 and smc01297 and smc01296 and smc01295 and smc01294 and smc01293 and smc01292 and smc01291 and smc01290 and smc01287 and smc01286 and smc01283 and smc02101 and smc00485 and smc03934 and smc02692 and smc00704 and smc03990 and smc04003 and smc03770 and smc03772 and smc03859 and smc03863 and smc03881 and smb20995 and smc01722 and smc02651 and smc02098 and smc02310 and smc02914 and smc00362 and smc02436 and smc02100 and smc01312 and (smc01311 or smc01326) and smc02405 and (smc00579 or NonEssential) and (smc00357 or NonEssential) and (smc00349 or NonEssential) and smc01720 and smc03861 and smc02652 and smc03860 and smc01333 and smc00427 and smc03775
   Note: PROTEIN_ASSOCIATION:(RpsO and RpsA and RpmI and RplT and RpsT and RpmH and (RplI or NonEssential) and RpsR and RpsF and RpsI and RplM and RpmG and RplK and RplA and RplJ and RplL and RpsL and RpsG and RpsJ and RplC and RplD and RplW and RplB and RpsS and RplV and RpsC and RplP and RpmC and RpsQ and RplN and RplX and RplE and RpsN and RpsH and RplF and RplR and RpsE and RpmD and RplO and RpsM and RpsK and RplQ and RpsB and RpsD and RpsU2 and RplY and RpmB and RpmE and RpmJ and RplU and RpmA and RpsP and and RplS and RpmF and EngA and EngB and Era and Rrf and InfA and InfB and InfC and PrfA and 

20. Protein N-formylmethionine cleavage
   N-formylmethionine containing protein → N-Formyl-L-methionine + Protein  (cytosol)
   Genes: smc00298 or smb21002
   Note: PROTEIN_ASSOCIATION:(Map1 or Map2);KEGG_RID:;PROTEIN_CLASS:3.4.11.18;SUPPORT_LEVEL:Experimental but incomplete;REFERENCES:This study;The map1 gene appeared essential in this TnSeq data  only in the absence of pSymA and pSymB.  This is consistent with map1 having the annotated function but with a second copy on pSymA or pSymB, the most likely candidate being map2.  Interestingly, map2 is on pSymB due to a translocation from the chromosome (diCenzo et al 2013)

21. NCAIR synthetase and NCAIR mutase
   ATP + H2CO3 + AIR → ADP + Phosphate + H+ + 5'-Phosphoribosyl-4-carboxy-5-aminoimidazole  (cytosol)
   Genes: smc04001 and smc04002
   Note: PROTEIN_ASSOCIATION:(PurE and PurK);KEGG_RID:R07404 and R07405;PROTEIN_CLASS:6.3.4.18 and 5.4.99.18;SUPPORT_LEVEL:Experimental;REFERENCES:This study

22. guanylate kinase (GMP:dATP)
   dATP + GMP ⇌ GDP + dADP  (cytosol)
   Genes: smc00577
   Note: PROTEIN_ASSOCIATION:Gmk;KEGG_RID:R00332;PROTEIN_CLASS:2.7.4.8;SUPPORT_LEVEL:Experimental;REFERENCES:Liu et al 2015; This study

23. Adenylate kinase: AMP
   ATP + AMP ⇌ 2 ADP  (cytosol)
   Genes: smc01288
   Note: PROTEIN_ASSOCIATION:Adk;KEGG_RID:R00127;PROTEIN_CLASS:2.7.4.3;SUPPORT_LEVEL:Experimental;REFERENCES:This study

24. DNA synthesis and partitioning
   100 H2O + 100 ATP + 18.95 dATP + 31.05 dGTP + 31.05 dCTP + 18.95 TTP → 100 ADP + 100 Phosphate + 100 PPi + 100 H+ + DNA  (cytosol)
   Genes: (smc02789 or NonEssential) and smc01375 and smc02905 and smc01190 and smc00415 and smc00586 and smc02802 and smc00561 and smc01567 and smc02857 and smc01142 and smc01233 and (smc00018 or smc02327 or smc00867) and (smc02850 or NonEssential) and smc01878 and smc01231 and smc02782 and smc01761 and smc01018 and smc01364 and smc00617 and smc01167 and smc02496 and smc02800 and smc02801
   Note: PROTEIN_ASSOCIATION:((DnaQ or NonEssential) and DnaE1 and DnaX and Smc01190 and DnaN and Smc00586 and Smc02802 and DnaB and DnaG and DnaK and GrpE and Ssb and (RnhA or RnhA2 or RnhB) and (PolA or NonEssential) and LigA and GyrA and GyrB and ParC and ParE and TopA and Smc00617 and DnaA and PriA and ParA and ParB);KEGG_RID:;PROTEIN_CLASS:;SUPPORT_LEVEL:Experimental but incomplete;REFERENCES:Margolin et al 1995; Nisa-Martínez et al 2016; Frage et al 2016; Cowie et al 2006; This study;The annotation of many of the proteins are supported by previous work and their mutation appeared lethal in this T

25. RNA transcription
   100 H2O + 121.91 ATP + 28.09 GTP + 28.09 CTP + 21.91 UTP → 100 ADP + 100 Phosphate + 100 PPi + 100 H+ + RNA  (cytosol)
   Genes: smc01285 and smc01317 and smc01316 and smc02408 and smc01563 and (smc01218 or sma0149) and smc02912 and smc01778 and smc01322 and smc02796 and smc02700
   Note: PROTEIN_ASSOCIATION:(RpoA and RpoB and RpoC and RpoZ and RpoD and (GreA or Sma0149) and NusA and NusB and NusG and Rho and Smc02700);KEGG_RID:;PROTEIN_CLASS:;SUPPORT_LEVEL:Experimental but incomplete;REFERENCES:Neilson and Brown 1985; Peck et al 2002; Wells and Long 2003; Rushing and Long 1995; Cowie et al 2006; This study;In this TnSeq data, greA was only essential in the absence of pSymA and pSymB, suggesting both that the product of greA has the annotated function and that there is a second copy on pSymA or pSymB, with the most likey candidate being sma0149.

26. 3-oxooctadecanoyl-ACP synthase, EC 2.3.1.0
   H+ + hexadecanoyl-acp + Malonyl-acyl-carrierprotein- → CO2 + ACP + 3-Oxooctodecanoyl-ACP  (cytosol)
   Genes: smc00574 and smc00327
   Note: PROTEIN_ASSOCIATION:(FabF or FabB);KEGG_RID:R02768;PROTEIN_CLASS:2.3.1.179 and 2.3.1.41;SUPPORT_LEVEL:Experimental but incomplete;REFERENCES:This study;FabF and FabB are annotated as catalyzing the same reaction, but both were essential in this TnSeq data.  Therefore they presumably have distinct, but likely overlapping, substrate specificity.  Therefore, in most cases the reactions are annotated as FabF or FabB since it has not been studies in S. meliloti the substrate specificies of these enzymes.  There are only two reactions where we have put just FabF just FabB, and these are based on the

27. 3-oxo-cis-delta-7-tetradecenoyl-ACP synthase
   H+ + Malonyl-acyl-carrierprotein- + (5Z)-dodec-5-enoyl-ACP ⇌ CO2 + ACP + 3-oxo-cis-delta-7-tetradecenoyl-ACP  (cytosol)
   Genes: smc00574 and smc00327
   Note: PROTEIN_ASSOCIATION:(FabF or FabB);KEGG_RID:R04726;PROTEIN_CLASS:2.3.1.179 and 2.3.1.41;SUPPORT_LEVEL:Experimental but incomplete;REFERENCES:This study;FabF and FabB are annotated as catalyzing the same reaction, but both were essential in this TnSeq data.  Therefore they presumably have distinct, but likely overlapping, substrate specificity.  Therefore, in most cases the reactions are annotated as FabF or FabB since it has not been studies in S. meliloti the substrate specificies of these enzymes.  There are only two reactions where we have put just FabF just FabB, and these are based on the

28. malonyl-ACP:[acyl-carrier-protein] transferase
   Malonyl-CoA + ACP ⇌ CoA + Malonyl-acyl-carrierprotein-  (cytosol)
   Genes: smc00571 and smc04278
   Note: PROTEIN_ASSOCIATION:(FabD and AcpXL);KEGG_RID:R01626;PROTEIN_CLASS:2.3.1.39;SUPPORT_LEVEL:Experimental;REFERENCES:Sharypova et al 2003; This study;In this TnSeq data, fabD did not appear to be absolutely essential, particularly in strains lacking pSymA and pSymB.  There may therefore be another enzyme encoded by the S. meliloti chromosome capable of performing this reaction, but at a slow rate.  A possible candidate is RkpA.

29. Acetoacetyl-ACP synthase VLCFA
   Acetyl-CoA + H+ + Malonyl-acyl-carrierprotein- ⇌ CoA + CO2 + Acetoacetyl-ACP  (cytosol)
   Genes: smc04273 and smc04275
   Note: PROTEIN_ASSOCIATION:(Smc04273 and FabF2);KEGG_RID:R02768;PROTEIN_CLASS:2.3.1.179;SUPPORT_LEVEL:Experimental but incomplete;REFERENCES:Haag et al 2011; This study;Both of these proteins are expected to have the same protein function, yet both appear essential for VLCA biosynthesis.  It is therefore likely that they have different substrate affinities.  However, as this has not been studied, both proteins have been added to all reactions and an 'AND' statement used, even though it is likely that both are not required for each reaction

30. Acetoacetyl-ACP dehydrogenase VLCFA
   NADP + (R)-3-Hydroxybutanoyl-[acyl-carrier protein] ⇌ NADPH + H+ + Acetoacetyl-ACP  (cytosol)
   Genes: smc04270
   Note: PROTEIN_ASSOCIATION:AdhA2;KEGG_RID:R02767;PROTEIN_CLASS:1.1.1.100;SUPPORT_LEVEL:Experimental;REFERENCES:Haag et al 2011; This study

31. 3-oxo-tetradecanoyl-ACP synthase VLCFA
   H+ + Dodecanoyl-ACP + Malonyl-acyl-carrierprotein- ⇌ CO2 + 3-oxotetradecanoyl-acp + ACP  (cytosol)
   Genes: smc04273 and smc04275
   Note: PROTEIN_ASSOCIATION:(Smc04273 and FabF2);KEGG_RID:R02768;PROTEIN_CLASS:2.3.1.179;SUPPORT_LEVEL:Experimental but incomplete;REFERENCES:Haag et al 2011; This study;Both of these proteins are expected to have the same protein function, yet both appear essential for VLCA biosynthesis.  It is therefore likely that they have different substrate affinities.  However, as this has not been studied, both proteins have been added to all reactions and an 'AND' statement used, even though it is likely that both are not required for each reaction

32. 3-oxo-tetradecanoyl-ACP dehydrogenase VLCFA
   NADP + HMA ⇌ NADPH + H+ + 3-oxotetradecanoyl-acp  (cytosol)
   Genes: smc04270
   Note: PROTEIN_ASSOCIATION:AdhA2;KEGG_RID:R02767;PROTEIN_CLASS:1.1.1.100;SUPPORT_LEVEL:Experimental;REFERENCES:Haag et al 2011; This study

33. C16:1-SN-glycerol-3-phosphate acetyltransferase reaction 1
   Phosphate + palmitoleoyl-ACP ⇌ ACP + palmitoleoyl-phosphate  (cytosol)
   Genes: smc01784
   Note: PROTEIN_ASSOCIATION:PlsX;KEGG_RID:R00851;PROTEIN_CLASS:2.3.1.15;SUPPORT_LEVEL:Experimental;REFERENCES:This study

34. C16:0-SN-glycerol-3-phosphate acetyltransferase reaction 1
   Phosphate + hexadecanoyl-acp ⇌ ACP + palmitic-phosphate  (cytosol)
   Genes: smc01784
   Note: PROTEIN_ASSOCIATION:PlsX;KEGG_RID:R00851;PROTEIN_CLASS:2.3.1.15;SUPPORT_LEVEL:Experimental;REFERENCES:This study

35. C18:1-SN-glycerol-3-phosphate acetyltransferase reaction 1
   Phosphate + cis-vaccenoyl-ACP ⇌ ACP + cis-vaccenoyl-phosphate  (cytosol)
   Genes: smc01784
   Note: PROTEIN_ASSOCIATION:PlsX;KEGG_RID:R00851;PROTEIN_CLASS:2.3.1.15;SUPPORT_LEVEL:Experimental;REFERENCES:This study

36. Lyso-ornithine lipid biosynthesis (C16:0)
   Ornithine + hexadecanoyl-acp ⇌ ACP + Lyso-ornithine-1-palmitic  (cytosol)
   Genes: smc01127
   Note: PROTEIN_ASSOCIATION:OlsB;KEGG_RID:;PROTEIN_CLASS:;SUPPORT_LEVEL:Experimental;REFERENCES:Gao et al 2004

37. Ornithine lipid biosynthesis (C16:0/C18:1)
   Lyso-ornithine-1-palmitic + cis-vaccenoyl-ACP ⇌ ACP + Ornithine-1-palmitic-2-cis-vaccenoyl  (cytosol)
   Genes: smc01116
   Note: PROTEIN_ASSOCIATION:OlsA;KEGG_RID:;PROTEIN_CLASS:;SUPPORT_LEVEL:Experimental;REFERENCES:Weissenmayer et al 2002

38. Lyso-ornithine lipid biosynthesis (C18:0)
   Ornithine + Octadecanoyl-ACP ⇌ ACP + Lyso-ornithine-1-steric  (cytosol)
   Genes: smc01127
   Note: PROTEIN_ASSOCIATION:OlsB;KEGG_RID:;PROTEIN_CLASS:;SUPPORT_LEVEL:Experimental;REFERENCES:Gao et al 2004

39. Ornithine lipid biosynthesis (C18:0/C16:1)
   Lyso-ornithine-1-steric + palmitoleoyl-ACP ⇌ ACP + Ornithine-1-steric-2-palmitoleoyl  (cytosol)
   Genes: smc01116
   Note: PROTEIN_ASSOCIATION:OlsA;KEGG_RID:;PROTEIN_CLASS:;SUPPORT_LEVEL:Experimental;REFERENCES:Weissenmayer et al 2002

40. Lyso-ornithine lipid biosynthesis (C18:1)
   Ornithine + cis-vaccenoyl-ACP ⇌ ACP + Lyso-ornithine-1-cis-vaccenoyl  (cytosol)
   Genes: smc01127
   Note: PROTEIN_ASSOCIATION:OlsB;KEGG_RID:;PROTEIN_CLASS:;SUPPORT_LEVEL:Experimental;REFERENCES:Gao et al 2004

41. Ornithine lipid biosynthesis (C18:1/C18:1)
   Lyso-ornithine-1-cis-vaccenoyl + cis-vaccenoyl-ACP ⇌ ACP + Ornithine-1-cis-vaccenoyl-2-cis-vaccenoyl  (cytosol)
   Genes: smc01116
   Note: PROTEIN_ASSOCIATION:OlsA;KEGG_RID:;PROTEIN_CLASS:;SUPPORT_LEVEL:Experimental;REFERENCES:Weissenmayer et al 2002

42. Ornithine lipid biosynthesis (C18:0/C18:1)
   Lyso-ornithine-1-steric + cis-vaccenoyl-ACP ⇌ ACP + Ornithine-1-steric-2-cis-vaccenoyl  (cytosol)
   Genes: smc01116
   Note: PROTEIN_ASSOCIATION:OlsA;KEGG_RID:;PROTEIN_CLASS:;SUPPORT_LEVEL:Experimental;REFERENCES:Weissenmayer et al 2002

43. OL(C18:0/C18:1) cyclopropanation
   S-Adenosyl-L-methionine + Ornithine-1-steric-2-cis-vaccenoyl → S-Adenosyl-homocysteine + H+ + Ornithine-1-steric-2-cis-vaccenoyl(cyclopropanated)  (cytosol)
   Genes: smc02654
   Note: PROTEIN_ASSOCIATION:Cfa2;KEGG_RID:R03411;PROTEIN_CLASS:2.1.1.79;SUPPORT_LEVEL:Experimental;REFERENCES:Basconcillo et al 2009a

44. PE methylation (34:2)
   S-Adenosyl-L-methionine + Phosphatidylethanolamine-1-cis-vaccenoyl-2-palmitoleoyl ⇌ S-Adenosyl-homocysteine + Monomethyl-phosphatidylethanolamine-1-cis-vaccenoyl-2-palmitoleoyl  (cytosol)
   Genes: smc00414
   Note: PROTEIN_ASSOCIATION:PmtA;KEGG_RID:R02056;PROTEIN_CLASS:2.1.1.17;SUPPORT_LEVEL:Experimental;REFERENCES:de Rudder et al 2000; This study

45. MMPE methylation (34:2)
   S-Adenosyl-L-methionine + Monomethyl-phosphatidylethanolamine-1-cis-vaccenoyl-2-palmitoleoyl ⇌ S-Adenosyl-homocysteine + Dimethyl-phosphatidylethanolamine-1-cis-vaccenoyl-2-palmitoleoyl  (cytosol)
   Genes: smc00414
   Note: PROTEIN_ASSOCIATION:PmtA;KEGG_RID:R03424;PROTEIN_CLASS:2.1.1.71;SUPPORT_LEVEL:Experimental;REFERENCES:de Rudder et al 2000; This study

46. DMPE methylation (34:2)
   S-Adenosyl-L-methionine + Dimethyl-phosphatidylethanolamine-1-cis-vaccenoyl-2-palmitoleoyl ⇌ S-Adenosyl-homocysteine + Phosphatidylcholine-1-cis-vaccenoyl-2-palmitoleoyl  (cytosol)
   Genes: smc00414
   Note: PROTEIN_ASSOCIATION:PmtA;KEGG_RID:R01320;PROTEIN_CLASS:2.1.1.71;SUPPORT_LEVEL:Experimental;REFERENCES:de Rudder et al 2000; This study

47. PE methylation (34:1)
   S-Adenosyl-L-methionine + Phosphatidylethanolamine-1-cis-vaccenoyl-2-palmitic ⇌ S-Adenosyl-homocysteine + Monomethyl-phosphatidylethanolamine-1-cis-vaccenoyl-2-palmitic  (cytosol)
   Genes: smc00414
   Note: PROTEIN_ASSOCIATION:PmtA;KEGG_RID:R02056;PROTEIN_CLASS:2.1.1.17;SUPPORT_LEVEL:Experimental;REFERENCES:de Rudder et al 2000; This study

48. MMPE methylation (34:1)
   S-Adenosyl-L-methionine + Monomethyl-phosphatidylethanolamine-1-cis-vaccenoyl-2-palmitic ⇌ S-Adenosyl-homocysteine + Dimethyl-phosphatidylethanolamine-1-cis-vaccenoyl-2-palmitic  (cytosol)
   Genes: smc00414
   Note: PROTEIN_ASSOCIATION:PmtA;KEGG_RID:R03424;PROTEIN_CLASS:2.1.1.71;SUPPORT_LEVEL:Experimental;REFERENCES:de Rudder et al 2000; This study

49. DMPE methylation (34:1)
   S-Adenosyl-L-methionine + Dimethyl-phosphatidylethanolamine-1-cis-vaccenoyl-2-palmitic ⇌ S-Adenosyl-homocysteine + Phosphatidylcholine-1-cis-vaccenoyl-2-palmitic  (cytosol)
   Genes: smc00414
   Note: PROTEIN_ASSOCIATION:PmtA;KEGG_RID:R01320;PROTEIN_CLASS:2.1.1.71;SUPPORT_LEVEL:Experimental;REFERENCES:de Rudder et al 2000; This study

50. PE methylation (36:2)
   S-Adenosyl-L-methionine + Phosphatidylethanolamine-1 2-cis-vaccenoyl ⇌ S-Adenosyl-homocysteine + Monomethyl-phosphatidylethanolamine-1 2-cis-vaccenoyl  (cytosol)
   Genes: smc00414
   Note: PROTEIN_ASSOCIATION:PmtA;KEGG_RID:R02056;PROTEIN_CLASS:2.1.1.17;SUPPORT_LEVEL:Experimental;REFERENCES:de Rudder et al 2000; This study

51. MMPE methylation (36:2)
   S-Adenosyl-L-methionine + Monomethyl-phosphatidylethanolamine-1 2-cis-vaccenoyl ⇌ S-Adenosyl-homocysteine + Dimethyl-phosphatidylethanolamine-1 2-cis-vaccenoyl  (cytosol)
   Genes: smc00414
   Note: PROTEIN_ASSOCIATION:PmtA;KEGG_RID:R03424;PROTEIN_CLASS:2.1.1.71;SUPPORT_LEVEL:Experimental;REFERENCES:de Rudder et al 2000; This study

52. DMPE methylation (36:2)
   S-Adenosyl-L-methionine + Dimethyl-phosphatidylethanolamine-1 2-cis-vaccenoyl ⇌ S-Adenosyl-homocysteine + Phosphatidylcholine-1 2-cis-vaccenoyl  (cytosol)
   Genes: smc00414
   Note: PROTEIN_ASSOCIATION:PmtA;KEGG_RID:R01320;PROTEIN_CLASS:2.1.1.71;SUPPORT_LEVEL:Experimental;REFERENCES:de Rudder et al 2000; This study

53. PC(C36:2) cyclopropanation
   S-Adenosyl-L-methionine + Phosphatidylcholine-1 2-cis-vaccenoyl → S-Adenosyl-homocysteine + H+ + Phosphatidylcholine-1-cis-vaccenoyl(cyclopropanated)-2-cis-vaccenoyl  (cytosol)
   Genes: smc02654
   Note: PROTEIN_ASSOCIATION:Cfa2;KEGG_RID:R03411;PROTEIN_CLASS:2.1.1.79;SUPPORT_LEVEL:Experimental;REFERENCES:Basconcillo et al 2009a

54. PC(C37:2) cyclopropanation
   S-Adenosyl-L-methionine + Phosphatidylcholine-1-cis-vaccenoyl(cyclopropanated)-2-cis-vaccenoyl → S-Adenosyl-homocysteine + H+ + Phosphatidylcholine-1-cis-vaccenoyl(cyclopropanated)-2-cis-vaccenoyl(cyclopropanated)  (cytosol)
   Genes: smc02654
   Note: PROTEIN_ASSOCIATION:Cfa2;KEGG_RID:R03411;PROTEIN_CLASS:2.1.1.79;SUPPORT_LEVEL:Experimental;REFERENCES:Basconcillo et al 2009a

55. Overall PC reaction
   0.9 Phosphatidylcholine-1-cis-vaccenoyl-2-palmitoleoyl + 7 Phosphatidylcholine-1-cis-vaccenoyl-2-palmitic + 1.05 Phosphatidylcholine-1-cis-vaccenoyl-2-palmitoleoyl(cyclopropanated) + 1.05 Phosphatidylcholine-1-cis-vaccenoyl(cyclopropanated)-2-palmitoleoyl + 2.9 Phosphatidylcholine-1-cis-vaccenoyl(cyclopropanated)-2-palmitic + 47.2 Phosphatidylcholine-1 2-cis-vaccenoyl + 35.5 Phosphatidylcholine-1-cis-vaccenoyl(cyclopropanated)-2-cis-vaccenoyl + 4.4 Phosphatidylcholine-1-cis-vaccenoyl(cyclopropanated)-2-cis-vaccenoyl(cyclopropanated) → Total PC lipids  (cytosol)
   Note: PROTEIN_ASSOCIATION:;KEGG_RID:;PROTEIN_CLASS:;SUPPORT_LEVEL:Experimental;REFERENCES:;A reaction to combine the different PCs in the correct ratio (Basconcillo et al 2009b).

56. MMPE(C36:2) cyclopropanation
   S-Adenosyl-L-methionine + Monomethyl-phosphatidylethanolamine-1 2-cis-vaccenoyl → S-Adenosyl-homocysteine + H+ + Monomethyl-phosphatidylethanolamine-1-cis-vaccenoyl(cyclopropanated)-2-cis-vaccenoyl  (cytosol)
   Genes: smc02654
   Note: PROTEIN_ASSOCIATION:Cfa2;KEGG_RID:R03411;PROTEIN_CLASS:2.1.1.79;SUPPORT_LEVEL:Experimental;REFERENCES:Basconcillo et al 2009a

57. MMPE(C37:2) cyclopropanation
   S-Adenosyl-L-methionine + Monomethyl-phosphatidylethanolamine-1-cis-vaccenoyl(cyclopropanated)-2-cis-vaccenoyl → S-Adenosyl-homocysteine + H+ + Monomethyl-phosphatidylethanolamine-1-cis-vaccenoyl(cyclopropanated)-2-cis-vaccenoyl(cyclopropanated)  (cytosol)
   Genes: smc02654
   Note: PROTEIN_ASSOCIATION:Cfa2;KEGG_RID:R03411;PROTEIN_CLASS:2.1.1.79;SUPPORT_LEVEL:Experimental;REFERENCES:Basconcillo et al 2009a

58. Overall MMPE reaction
   0.9 Monomethyl-phosphatidylethanolamine-1-cis-vaccenoyl-2-palmitoleoyl + 7 Monomethyl-phosphatidylethanolamine-1-cis-vaccenoyl-2-palmitic + 1.05 Monomethyl-phosphatidylethanolamine-1-cis-vaccenoyl-2-palmitoleoyl(cyclopropanated) + 1.05 Monomethyl-phosphatidylethanolamine-1-cis-vaccenoyl(cyclopropanated)-2-palmitoleoyl + 2.9 Monomethyl-phosphatidylethanolamine-1-cis-vaccenoyl(cyclopropanated)-2-palmitic + 47.2 Monomethyl-phosphatidylethanolamine-1 2-cis-vaccenoyl + 35.5 Monomethyl-phosphatidylethanolamine-1-cis-vaccenoyl(cyclopropanated)-2-cis-vaccenoyl + 4.4 Monomethyl-phosphatidylethanolamine-1-cis-vaccenoyl(cyclopropanated)-2-cis-vaccenoyl(cyclopropanated) → Total MMPE lipids  (cytosol)
   Note: PROTEIN_ASSOCIATION:;KEGG_RID:;PROTEIN_CLASS:;SUPPORT_LEVEL:Predicted;REFERENCES:;A reaction to combine the different MMPEs in the desired ratio.  As the ratio of MMPEs in S. meliloti has not been studied, the ratio was approximated by using the same as the ratio of PCs as MMPEs are a substrate for the synthesis of PCs (Basconcillo et al 2009b).

59. PC(C34:1) cyclopropanation
   S-Adenosyl-L-methionine + Phosphatidylcholine-1-cis-vaccenoyl-2-palmitic → S-Adenosyl-homocysteine + H+ + Phosphatidylcholine-1-cis-vaccenoyl(cyclopropanated)-2-palmitic  (cytosol)
   Genes: smc02654
   Note: PROTEIN_ASSOCIATION:Cfa2;KEGG_RID:R03411;PROTEIN_CLASS:2.1.1.79;SUPPORT_LEVEL:Experimental;REFERENCES:Basconcillo et al 2009a

60. MMPE(C34:1) cyclopropanation
   S-Adenosyl-L-methionine + Monomethyl-phosphatidylethanolamine-1-cis-vaccenoyl-2-palmitic → S-Adenosyl-homocysteine + H+ + Monomethyl-phosphatidylethanolamine-1-cis-vaccenoyl(cyclopropanated)-2-palmitic  (cytosol)
   Genes: smc02654
   Note: PROTEIN_ASSOCIATION:Cfa2;KEGG_RID:R03411;PROTEIN_CLASS:2.1.1.79;SUPPORT_LEVEL:Experimental;REFERENCES:Basconcillo et al 2009a

61. PC(C34:2) cyclopropanation
   S-Adenosyl-L-methionine + Phosphatidylcholine-1-cis-vaccenoyl-2-palmitoleoyl → S-Adenosyl-homocysteine + H+ + Phosphatidylcholine-1-cis-vaccenoyl-2-palmitoleoyl(cyclopropanated)  (cytosol)
   Genes: smc02654
   Note: PROTEIN_ASSOCIATION:Cfa2;KEGG_RID:R03411;PROTEIN_CLASS:2.1.1.79;SUPPORT_LEVEL:Experimental;REFERENCES:Basconcillo et al 2009a

62. PC(C34:2 2) cyclopropanation
   S-Adenosyl-L-methionine + Phosphatidylcholine-1-cis-vaccenoyl-2-palmitoleoyl → S-Adenosyl-homocysteine + H+ + Phosphatidylcholine-1-cis-vaccenoyl(cyclopropanated)-2-palmitoleoyl  (cytosol)
   Genes: smc02654
   Note: PROTEIN_ASSOCIATION:Cfa2;KEGG_RID:R03411;PROTEIN_CLASS:2.1.1.79;SUPPORT_LEVEL:Experimental;REFERENCES:Basconcillo et al 2009a